# Cardiolipin Biosynthesis CL(13:0/21:0/22:0/i-22:0) (PW272096)

Organism: Mus musculus
Category: Metabolic
Propagated by homology from PW197605

## Description
Cardiolipin (CL) is an important component of the inner mitochondrial membrane where it constitutes about 20% of the total lipid composition. It is essential for the optimal function of numerous enzymes that are involved in mitochondrial energy metabolism (Wikipedia). Cardiolipin biosynthesis occurs mainly in the mitochondria, but there also exists an alternative synthesis route for CDP-diacylglycerol that takes place in the endoplasmic reticulum. This second route may supplement this pathway. All membrane-localized enzymes are coloured dark green in the image. First, dihydroxyacetone phosphate (or glycerone phosphate) from glycolysis is used by the cytosolic enzyme glycerol-3-phosphate dehydrogenase [NAD(+)] to synthesize sn-glycerol 3-phosphate. Second, the mitochondrial outer membrane enzyme glycerol-3-phosphate acyltransferase esterifies an acyl-group to the sn-1 position of sn-glycerol 3-phosphate to form 1-acyl-sn-glycerol 3-phosphate (lysophosphatidic acid or LPA). Third, the enzyme 1-acyl-sn-glycerol-3-phosphate acyltransferase converts LPA into phosphatidic acid (PA or 1,2-diacyl-sn-glycerol 3-phosphate) by esterifying an acyl-group to the sn-2 position of the glycerol backbone. PA is then transferred to the inner mitochondrial membrane to continue cardiolipin synthesis. Fourth, magnesium-dependent phosphatidate cytidylyltransferase catalyzes the conversion of PA into CDP-diacylglycerol. Fifth, CDP-diacylglycerol--glycerol-3-phosphate 3-phosphatidyltransferase synthesizes phosphatidylglycerophosphate (PGP). Sixth, phosphatidylglycerophosphatase and protein-tyrosine phosphatase dephosphorylates PGP to form phosphatidylglycerol (PG). Last, cardiolipin synthase catalyzes the synthesis of cardiolipin by transferring a phosphatidyl group from a second CDP-diacylglycerol to PG. It requires a divalent metal cation cofactor.